One subsystem of AGORA2 Bacillus cereus BDRD Cer4, a genome-scale metabolic model of Bacillus cereus BDRD Cer4, version 2.01: 42 reactions and 54 genes.

1. alcophosphamide:NAD+ oxidoreductase
   Aldophosphamide + H+ + NADH ⇌ Alcophosphamide + NAD+  (cytosol)
   Genes: BCERE0015_RS12685 or WP_000645267.1 or BCERE0015_RS21360 or WP_000644512.1 or WP_001214234.1 or WP_000438854.1 or BCERE0015_RS11030

2. 2-carboxybenzaldehyde dehydrogenase
   H2O + NAD+ + o-Formylbenzoic acid ⇌ 2 H+ + NADH + Phthalate  (cytosol)
   Genes: BCERE0015_RS18575 or WP_000591709.1 or BCERE0015_RS11725 or WP_000414846.1

3. Cycloeucalenol lyase (cyclopropane-decyclizing)
   Cycloeucalenol ⇌ Obtusifoliol  (cytosol)
   Genes: WP_000216673.1

4. Cyclohexylamine:oxygen oxidoreductase (deaminating)
   Cyclohexylamine + H2O + O2 → Cyclohexanone + Hydrogen peroxide + Ammonium  (cytosol)
   Genes: WP_001138531.1 or BCERE0015_RS21065

5. cyclohexane-1,2-dione acylhydrolase (decyclizing)
   6-Oxohexanoate + H+ ⇌ Cyclohexan-1,2-dione + H2O  (cytosol)
   Genes: BCERE0015_RS01295 or WP_000674004.1

6. Acetyl-CoA:chloramphenicol O3-acetyltransferase
   Acetyl-CoA + Chloramphenicol ⇌ Chloramphenicol 3-acetate + CoA  (cytosol)
   Genes: BCERE0015_RS22945 or WP_001167641.1

7. cis-3-Chloro-2-propene-1-ol:NAD+ oxidoreductase
   cis-3-Chloro-2-propene-1-ol + NAD+ ⇌ cis-3-Chloroallyl aldehyde + H+ + NADH  (cytosol)
   Genes: BCERE0015_RS21360 or WP_000645267.1 or BCERE0015_RS12685 or BCERE0015_RS11030 or WP_001214234.1 or WP_000438854.1 or WP_000644512.1

8. Cyromazine hydrolase
   Cyclopropylmelamine + H2O + H+ ⇌ N-Cyclopropylammeline + Ammonium  (cytosol)
   Genes: BCERE0015_RS21575

9. N-Cyclopropylammeline Hydrolase
   N-Cyclopropylammeline + H2O + H+ ⇌ N-Cyclopropylammelide + Ammonium  (cytosol)
   Genes: BCERE0015_RS21575

10. N-Cyclopropylammelide Hydrolase
   N-Cyclopropylammelide + H2O + H+ ⇌ Cyanuric acid + Cyclopropylamine  (cytosol)
   Genes: BCERE0015_RS21575

11. citalopram aldehyde:oxygen oxidoreductase
   Citalopram aldehyde + H2O + O2 → Citalopram propionic acid + Hydrogen peroxide + H+  (cytosol)
   Genes: WP_000084919.1

12. Cephalosporin-C acetylhdrolase
   Cephalosporin C + H2O ⇌ Acetate + Deacetylcephalosporin C + H+  (cytosol)
   Genes: WP_000758846.1

13. Malonyl-CoA:3,4-dichloroaniline N-malonyltransferase
   3,4-Dichloroaniline + Malonyl-CoA ⇌ N-(3,4-Dichlorophenyl)-malonamate + CoA  (cytosol)
   Genes: WP_000202746.1 or BCERE0015_RS27240 or WP_000129191.1 or WP_000988903.1 or BCERE0015_RS13320

14. Dichloromethane chloride-lyase (chloride-hydrolysing)
   Dichloromethane + H2O ⇌ 2 Hydrochloric Acid + formaldehyde  (cytosol)
   Genes: BCERE0015_RS05725

15. formaldehyde:NAD+ oxidoreductase (mycothiol-formylating)
   formaldehyde + Mycothiol + NAD+ ⇌ H+ + NADH + S-Formylmycothiol  (cytosol)
   Genes: BCERE0015_RS18575 or BCERE0015_RS11725 or WP_000591709.1 or WP_000414846.1

16. 5,6-dihydro-5-fluorouracil amidohydrolase
   5,6-Dihydro-5-fluorouracil + H2O ⇌ alpha-Fluoro-beta-ureidopropionic acid + H+  (cytosol)
   Genes: BCERE0015_RS15535 or BCERE0015_RS10880

17. 5-deoxy-5-fluorocytidine aminohydrolase
   5-Deoxy-5-fluorocytidine + H2O + H+ ⇌ 5-Deoxy-5-fluorouridine + Ammonium  (cytosol)
   Genes: BCERE0015_RS19840

18. S-adenosyl-L-methionine:erythromycin-D 3-O-methyltransferase
   S-Adenosyl-L-homocysteine + Erythromycin B + H+ ⇌ S-Adenosyl-L-methionine + Erythromycin D  (cytosol)
   Genes: BCERE0015_RS05775 or WP_000444381.1

19. S-adenosyl-L-methionine:erythromycin-C 3-O-methyltransferase
   S-Adenosyl-L-homocysteine + Erythromycin A + H+ ⇌ S-Adenosyl-L-methionine + Erythromycin C  (cytosol)
   Genes: BCERE0015_RS05775 or WP_000444381.1

20. ATP:5-fluorodeoxyuridine 5-phosphotransferase
   5-Fluorodeoxyuridine + ATP ⇌ 5-Fluorodeoxyuridine monophosphate + ADP  (cytosol)
   Genes: WP_000380499.1

21. 5-fluorouridine monophosphate:diphosphate phospho-alpha-D-ribosyl-transferase
   5-Fluorouracil + H+ + 5-Phospho-alpha-D-ribose 1-diphosphate ⇌ 5-Fluorouridine monophosphate + Diphosphate  (cytosol)
   Genes: BCERE0015_RS01460 or WP_000879025.1

22. ATP:guanidinoethyyl-methyl-phosphate phosphotransferase
   ATP + Guanidinoethyl methyl phosphate ⇌ ADP + H+ + N-Phosphoguanidinoethyl methyl phosphate  (cytosol)
   Genes: BCERE0015_RS19215 or WP_000421678.1

23. 2-hydroxybiphenyl-2-sulfinate sulfohydrolase
   H2O + 2-(2-Hydroxyphenyl)benzenesulfinate ⇌ 2-Hydroxybiphenyl + H+ + Sulfite  (cytosol)
   Genes: WP_033685277.1 or WP_001044710.1 or BCERE0015_RS19325

24. Trichloroethanol:NAD+ Oxidoreductase, EC 1.1.1.1
   Chloral Hydrate + H+ + NADH → Trichloroethanol + H2O + NAD+  (cytosol)
   Genes: BCERE0015_RS21360 or WP_000645267.1 or BCERE0015_RS12685 or BCERE0015_RS11030 or WP_000644512.1 or WP_001214234.1 or WP_000438854.1

25. 4-Hydroxymethylsalicylaldehyde: NAD+ Oxidoreductase
   2-Hydroxy-4-hydroxymethyl-benzaldehyde + H2O + NAD+ ⇌ 4-Hydroxymethylsalicylate + 2 H+ + NADH  (cytosol)
   Genes: BCERE0015_RS11725 or WP_000591709.1 or WP_000414846.1 or BCERE0015_RS18575

26. 1-Hydroxy-2-naphthaldehyde: NAD+ Oxidoreductase
   1-Hydroxy-2-naphthaldehyde + H2O + NAD+ ⇌ 1-Hydroxy-2-naphthoate + 2 H+ + NADH  (cytosol)
   Genes: WP_000591709.1 or BCERE0015_RS11725 or WP_000414846.1 or BCERE0015_RS18575

27. 4-hydroxy-5-phenyltetrahydro-1,3-oxazin-2-one:NAD+ oxidoreductase
   4-Hydroxy-5-phenyltetrahydro-1,3-oxazin-2-one + NAD+ ⇌ 5-Phenyl-1,3-oxazinane-2,4-dione + H+ + NADH  (cytosol)
   Genes: WP_000644512.1 or WP_001214234.1 or WP_000438854.1 or BCERE0015_RS11030 or WP_000645267.1 or BCERE0015_RS12685 or BCERE0015_RS21360

28. Isopenicillin N epimerase?è
   Isopenicillin N ⇌ Penicillin N  (cytosol)
   Genes: WP_001025560.1 or WP_001257541.1

29. ATP:5-methyldeoxycytidine-5-phosphate phosphotransferase
   ATP + Deoxy-5-methylcytidylate ⇌ 5-Methyldeoxycytidine diphosphate + ADP  (cytosol)
   Genes: WP_000042668.1 or WP_001248059.1

30. 3-Methylsalicylaldehyde: NAD+ Oxidoreductase
   H2O + 2-Hydroxy-3-methylbenzaldehyde + NAD+ ⇌ 3-Methylsalicylate + 2 H+ + NADH  (cytosol)
   Genes: BCERE0015_RS18575 or WP_000591709.1 or BCERE0015_RS11725 or WP_000414846.1

31. 6-mercaptopurin:oxygen oxidoreductase
   Thiopurine + 2 H2O + 2 O2 → 6-Thiourate + 2 Hydrogen peroxide  (cytosol)
   Genes: WP_000940078.1

32. 1-Naphthaldehyde: NAD+ Oxidoreductase
   1-Naphthaldehyde + H2O + NAD+ ⇌ alpha-Naphthoic acid + 2 H+ + NADH  (cytosol)
   Genes: BCERE0015_RS18575 or WP_000591709.1 or BCERE0015_RS11725 or WP_000414846.1

33. 2-Naphthaldehyde: NAD+ Oxidoreductase
   2-Naphthaldehyde + H2O + NAD+ ⇌ beta-Naphthoic acid + 2 H+ + NADH  (cytosol)
   Genes: WP_000414846.1 or BCERE0015_RS11725 or WP_000591709.1 or BCERE0015_RS18575

34. Penicillin hydrolase
   H2O + Penicillin ⇌ H+ + Penicilloic acid  (cytosol)
   Genes: BCERE0015_RS10880 or BCERE0015_RS15535

35. Penicillin G Hydrolase
   H2O + Penicillin G → Benzylpenicilloic acid + H+  (cytosol)
   Genes: BCERE0015_RS15535 or BCERE0015_RS10880

36. Paraoxon Hydrolase
   H2O + Paraoxon ⇌ 4-nitrophenolate + Diethylphosphoric acid + H+  (cytosol)
   Genes: WP_000687400.1 or BCERE0015_RS06370

37. Parathion Hydrolase
   H2O + Parathion ⇌ 4-nitrophenolate + Diethylthiophosphoric acid + H+  (cytosol)
   Genes: BCERE0015_RS06370 or WP_000687400.1

38. 2-phenyl-1,3-propanediol monocarbamate:NAD+ oxidoreductase
   2-Phenyl-1,3-propanediol monocarbamate + NAD+ ⇌ 3-Carbamoyl-2-phenylpropionaldehyde + H+ + NADH  (cytosol)
   Genes: BCERE0015_RS12685 or WP_000645267.1 or BCERE0015_RS21360 or BCERE0015_RS11030 or WP_000438854.1 or WP_001214234.1 or WP_000644512.1

39. ATP:streptomycin 6-phosphotransferase
   ATP + Streptomycin ⇌ ADP + Streptomycin 6-phosphate  (cytosol)
   Genes: BCERE0015_RS00045 or BCERE0015_RS00050

40. trans-3-Chloro-2-propene-1-ol:NAD+ oxidoreductase
   NAD+ + trans-3-Chloro-2-propene-1-ol ⇌ H+ + NADH + trans-3-Chloroallyl aldehyde  (cytosol)
   Genes: BCERE0015_RS12685 or WP_000645267.1 or BCERE0015_RS21360 or WP_001214234.1 or WP_000438854.1 or WP_000644512.1 or BCERE0015_RS11030

41. 6-thioinosine 5-monophosphate:NAD+ oxidoreductase
   6-Thioinosine 5-monophosphate + H2O + NAD+ ⇌ 6-Thioxanthine 5-monophosphate + H+ + NADH  (cytosol)
   Genes: WP_000264088.1

42. ATP:viomycin O-phosphotransferase
   ATP + Viomycin ⇌ ADP + H+ + O-Phosphoviomycin  (cytosol)
   Genes: WP_000715466.1 or WP_000085781.1 or BCERE0015_RS20730 or WP_000977679.1

Genes: BCERE0015_RS12685, WP_000645267.1, BCERE0015_RS21360, WP_000644512.1, WP_001214234.1, WP_000438854.1, BCERE0015_RS11030, BCERE0015_RS18575, WP_000591709.1, BCERE0015_RS11725, WP_000414846.1, WP_000216673.1, WP_001138531.1, BCERE0015_RS21065, BCERE0015_RS01295, WP_000674004.1, BCERE0015_RS22945, WP_001167641.1, BCERE0015_RS21575, WP_000084919.1, WP_000758846.1, WP_000202746.1, BCERE0015_RS27240, WP_000129191.1, WP_000988903.1, BCERE0015_RS13320, BCERE0015_RS05725, BCERE0015_RS15535, BCERE0015_RS10880, BCERE0015_RS19840, BCERE0015_RS05775, WP_000444381.1, WP_000380499.1, BCERE0015_RS01460, WP_000879025.1, BCERE0015_RS19215, WP_000421678.1, WP_033685277.1, WP_001044710.1, BCERE0015_RS19325, WP_001025560.1, WP_001257541.1, WP_000042668.1, WP_001248059.1, WP_000940078.1, WP_000687400.1, BCERE0015_RS06370, BCERE0015_RS00045, BCERE0015_RS00050, WP_000264088.1, WP_000715466.1, WP_000085781.1, BCERE0015_RS20730, WP_000977679.1

Subsystem: Xenobiotics metabolism